One subsystem of AGORA2 Escherichia coli BCE006 MS 23, a genome-scale metabolic model of Escherichia coli BCE006 MS 23, version 2.01: 16 reactions and 24 genes.

1. ADP:alpha-D-aldose-1-phosphate adenylyltransferase
   ADP + beta-L-Aldose 1-phosphate <=> ADP-aldose + phosphate  (cytosol)
   Genes: WP_001090386.1

2. Amide hydrolase
   Amide + H2O <=> R total + Ammonium  (cytosol)
   Genes: WP_001298964.1 or ECBCE006MS23_RS22160

3. cyclic 2,3-diphosphoglycerate synthase
   2,3-bisphosphonato-D-glycerate(5-) + ATP + H+ <=> ADP + Cyclic 2,3-bisphospho-D-glycerate + phosphate  (cytosol)
   Genes: ECBCE006MS23_RS15220 or WP_001219242.1

4. D-Glyceraldehyde 3-phosphate phosphatase
   L-arginine + Glyceraldehyde 3-phosphate <=> H+ + L-N2-(2-Carboxyethyl)arginine + phosphate  (cytosol)
   Genes: WP_000357259.1 or ECBCE006MS23_RS18005

5. Carboxylic Acid Dissociation, EC 4.2.1.1
   CO2 + H2O <=> H+ + Bicarbonate  (cytosol)
   Genes: ECBCE006MS23_RS00710 or ECBCE006MS23_RS01860 or WP_000658652.1 or WP_000651599.1
   MetaNetX MNXR2856

6. Peptidylproline Cis-Trans-Isomerase, EC 5.2.1.8
   Peptidylproline-(Omega=0) <=> Peptidylproline-(Omega=180)  (cytosol)
   Genes: WP_000861334.1
   Rhea 16240; KEGG R04273

7. S-Adenosyl-L-Methionine:tRNA Guanine N7-Methyltransferase;, EC 2.1.1.33
   tRNA-Containing-N7-Methylguanine + S-Adenosyl-L-homocysteine + H+ <=> tRNA-Guanine + S-Adenosyl-L-methionine  (cytosol)
   Genes: WP_001395233.1
   Rhea 42711; KEGG R00600

8. S-Adenosyl-L-Methionine:2- (3-Carboxy-3-Aminopropyl)-L-Histidine Methyltransferase, EC 2.1.1.98
   Peptide-2-[3-Carboxy-3-(Methylammonio)Propyl]-L-Histidine + S-Adenosyl-L-homocysteine + H+ <=> Peptide-2-(3-Carboxy-3-Aminopropyl)-L-Histidine + S-Adenosyl-L-methionine  (cytosol)
   Genes: WP_001508907.1
   Rhea 36422; KEGG R04481

9. Aminoacyl-tRNA Aminoacylhydrolase, EC 3.1.1.29
   N-Substituted-Aminoacyl-tRNA + H2O => N-Substituted-Amino-Acid + tRNA  (cytosol)
   Genes: ECBCE006MS23_RS21465
   Rhea 54451; KEGG R04238

10. alcohol:NAD+ oxidoreductase
   2-Hydroxymethylnaphthalene + NAD+ <=> 2-Naphthaldehyde + H+ + NADH  (cytosol)
   Genes: ECBCE006MS23_RS23755 or WP_000061766.1 or ECBCE006MS23_RS20130

11. alcohol:NAD+ oxidoreductase
   1-Hydroxymethylnaphthalene + NAD+ <=> 1-Naphthaldehyde + H+ + NADH  (cytosol)
   Genes: ECBCE006MS23_RS23755 or WP_000061766.1 or ECBCE006MS23_RS20130

12. NAD+:peptide-diphthamide N-(ADP-D-ribosyl)transferase
   NAD+ + Peptide diphthamide <=> H+ + Nicotinamide + Peptide N-(ADP-D-ribosyl)diphthamide  (cytosol)
   Genes: WP_001395380.1 or ECBCE006MS23_RS25030

13. primary_alcohol:NAD+ oxidoreductase
   Primary alcohol + NAD+ <=> Aldehyde + H+ + NADH  (cytosol)
   Genes: ECBCE006MS23_RS23755 or WP_000061766.1 or ECBCE006MS23_RS20130

14. [Acetyl-CoA carboxylase] phosphate phosphohydrolase
   [Acetyl-CoA carboxylase] phosphate + H2O <=> [Acetyl-CoA carboxylase] + H+ + phosphate  (cytosol)
   Genes: WP_000057874.1 or WP_000482901.1

15. Peroxidase (Multiple Substrates), EC 1.11.1.21, 1.11.1.6, 1.11.1.7
   Hydrogen peroxide + methanol => formaldehyde + 2 H2O  (cytosol)
   Genes: (ECBCE006MS23_RS09860 or ECBCE006MS23_RS22075) or ECBCE006MS23_RS22075
   Rhea 30694; KEGG R00602; MetaNetX MNXR103159

16. Secondary_alcohol:NAD+ oxidoreductase
   Secondary alcohol + NAD+ <=> H+ + Ketone + NADH  (cytosol)
   Genes: WP_000061766.1 or ECBCE006MS23_RS20130 or ECBCE006MS23_RS23755

Subsystem: Miscellaneous